EMBL GEMs Shigella flexneri 2a str 301: Purine and Pyrimidine Biosynthesis
Organism: Shigella flexneri 2a str 301
24 reactions and 24 genes.
The model file names no subsystems; reactions are grouped by the subsystem or pathway that their identifiers have in BiGG, VMH, KEGG or MetaCyc, so a group may be only a fragment of its pathway.

- 5-amino-1-(5-phospho-D-ribosyl)imidazole-4-carboxylate <=> 5-phosphoribosyl-5-carboxyaminoimidazole in the cytosol. Phosphoribosylaminoimidazole carboxylase (mutase rxn) (EC 5.4.99.18), encoded by NP_706401.2.
- L-Aspartate + Carbamoyl phosphate => N-Carbamoyl-L-aspartate + H+ + Phosphate in the cytosol. Aspartate carbamoyltransferase (EC 2.1.3.2), encoded by NP_709956.1 or (NP_709956.1 and NP_709957.2).
- (S)-Dihydroorotate + H2O <=> N-Carbamoyl-L-aspartate + H+ in the cytosol. Dihydroorotase (EC 3.5.2.3), encoded by NP_706983.1 or NP_709904.1.
- ATP + L-Glutamine + H2O + UTP => ADP + CTP + L-Glutamate + 2 H+ + Phosphate in the cytosol. CTP synthase (glutamine) (EC 6.3.4.2), encoded by NP_708576.1.
- (S)-Dihydroorotate + Ubiquinone-8 => Orotate + Ubiquinol-8 in the cytosol. Dihydoorotic acid dehydrogenase (quinone8), encoded by NP_706868.2.
- Orotidine 5'-phosphate + Diphosphate <=> Orotate + 5-Phospho-alpha-D-ribose 1-diphosphate in the cytosol. Orotate phosphoribosyltransferase (EC 2.4.2.10), encoded by NP_709421.2.
- L-Glutamine + H2O + 5-Phospho-alpha-D-ribose 1-diphosphate => L-Glutamate + Diphosphate + 5-Phospho-beta-D-ribosylamine in the cytosol. Glutamine phosphoribosyldiphosphate amidotransferase (EC 2.4.2.14), encoded by NP_708194.1.
- ATP + Glycine + 5-Phospho-beta-D-ribosylamine <=> ADP + N1-(5-Phospho-D-ribosyl)glycinamide + H+ + Phosphate in the cytosol. Phosphoribosylglycinamide synthase (EC 6.3.4.13), encoded by NP_709799.1.
- 10-Formyltetrahydrofolate + N1-(5-Phospho-D-ribosyl)glycinamide <=> N2-Formyl-N1-(5-phospho-D-ribosyl)glycinamide + H+ + 5,6,7,8-Tetrahydrofolate in the cytosol. Phosphoribosylglycinamide formyltransferase (EC 2.1.2.2), encoded by NP_708338.1.
- ATP + N2-Formyl-N1-(5-phospho-D-ribosyl)glycinamide + L-Glutamine + H2O => ADP + 2-(Formamido)-N1-(5-phospho-D-ribosyl)acetamidine + L-Glutamate + H+ + Phosphate in the cytosol. Phosphoribosylformylglycinamidine synthase (EC 6.3.5.3), encoded by NP_708394.2.
- ATP + 2-(Formamido)-N1-(5-phospho-D-ribosyl)acetamidine => ADP + 5-amino-1-(5-phospho-D-ribosyl)imidazole + 2 H+ + Phosphate in the cytosol. Phosphoribosylaminoimidazole synthase (EC 6.3.3.1), encoded by NP_708337.1.
- 5-amino-1-(5-phospho-D-ribosyl)imidazole + ATP + Bicarbonate => 5-phosphoribosyl-5-carboxyaminoimidazole + ADP + H+ + Phosphate in the cytosol. Phosphoribosylaminoimidazole carboxylase (EC 6.3.4.18), encoded by NP_706400.2.
- 10-Formyltetrahydrofolate + 5-Amino-1-(5-Phospho-D-ribosyl)imidazole-4-carboxamide <=> 5-Formamido-1-(5-phospho-D-ribosyl)imidazole-4-carboxamide + 5,6,7,8-Tetrahydrofolate in the cytosol. Phosphoribosylaminoimidazolecarboxamide formyltransferase (EC 2.1.2.3), encoded by NP_709800.1.
- H2O + IMP <=> 5-Formamido-1-(5-phospho-D-ribosyl)imidazole-4-carboxamide in the cytosol. IMP cyclohydrolase (EC 3.5.4.10), encoded by NP_709800.1.
- ATP + Formate + N1-(5-Phospho-D-ribosyl)glycinamide => ADP + N2-Formyl-N1-(5-phospho-D-ribosyl)glycinamide + H+ + Phosphate in the cytosol. GAR transformylase-T (EC 2.1.2.-), encoded by NP_707710.1.
- (S)-Dihydroorotate + Menaquinone 8 => Menaquinol 8 + Orotate in the cytosol. Dihydroorotic acid (menaquinone-8), encoded by NP_706868.2.
- H+ + Orotidine 5'-phosphate => CO2 + UMP in the cytosol. Orotidine-5'-phosphate decarboxylase (EC 4.1.1.23), encoded by NP_707190.1.
- 5-amino-1-(5-phospho-D-ribosyl)imidazole-4-carboxylate + L-Aspartate + ATP => (S)-2-[5-Amino-1-(5-phospho-D-ribosyl)imidazole-4-carboxamido]succinate + ADP + H+ + Phosphate in the cytosol. Phosphoribosylaminoimidazolesuccinocarboxamide synthase (EC 6.3.2.6), encoded by NP_708315.2 or NP_708327.1.
- (S)-2-[5-Amino-1-(5-phospho-D-ribosyl)imidazole-4-carboxamido]succinate <=> 5-Amino-1-(5-Phospho-D-ribosyl)imidazole-4-carboxamide + Fumarate in the cytosol. Adenylosuccinate lyase (EC 4.3.2.2), encoded by NP_707060.1.
- N6-(1,2-Dicarboxyethyl)-AMP <=> AMP + Fumarate in the cytosol. Adenylsuccinate lyase (EC 4.3.2.2), encoded by NP_707060.1.
- L-Aspartate + GTP + IMP => N6-(1,2-Dicarboxyethyl)-AMP + GDP + 2 H+ + Phosphate in the cytosol. Adenylosuccinate synthase (EC 6.3.4.4), encoded by NP_710042.1.
- GMP + 2 H+ + NADPH => IMP + NADP+ + Ammonium in the cytosol. GMP reductase (EC 1.7.1.7), encoded by NP_706059.1.
- H2O + IMP + NAD+ => H+ + NADH + Xanthosine 5'-phosphate in the cytosol. IMP dehydrogenase (EC 1.1.1.205), encoded by NP_708347.2.
- ATP + L-Glutamine + H2O + Xanthosine 5'-phosphate => AMP + L-Glutamate + GMP + 2 H+ + Diphosphate in the cytosol. GMP synthase (EC 6.3.5.2), encoded by NP_708346.1.

Genes: NP_707060.1, NP_710042.1, NP_709800.1, NP_706400.2, NP_706401.2, NP_709956.1, NP_709957.2, NP_708576.1, NP_706868.2, NP_706983.1, NP_709904.1, NP_708338.1, NP_707710.1, NP_708194.1, NP_706059.1, NP_708346.1, NP_708347.2, NP_707190.1, NP_709421.2, NP_709799.1, NP_708337.1, NP_708315.2, NP_708327.1, NP_708394.2